Pathway: Nitrogen metabolism - Streptococcus pneumoniae gamPNI0373 (virulent serotype 1)
KEGG pathway spng00910
Organism: Streptococcus pneumoniae gamPNI0373 (virulent serotype 1) (Prokaryotes > Bacteria > Bacilli > Streptococcus)
Derived from the reference map by orthology, which does not show that the pathway is active here.
Class: Metabolism > Energy metabolism

[Reactions]
* Carbamoyl phosphate => Carbamate. ATP + Carbamate <=> ADP + Carbamoyl phosphate (R01395, EC 2.7.2.2). Catalysed by carbamate kinase: arcC (HMPREF1038_02160).
* Ammonia => L-Glutamine. ATP + L-Glutamate + Ammonia <=> ADP + Orthophosphate + L-Glutamine (R00253, EC 6.3.1.2). Catalysed by glutamine synthetase: HMPREF1038_00535.
* L-Glutamate <=> Ammonia. L-Glutamate + NADP+ + H2O <=> 2-Oxoglutarate + Ammonia + NADPH + H+ (R00248, EC 1.4.1.4). Catalysed by glutamate dehydrogenase (NADP+): gdhA (HMPREF1038_01310).
* CO2 => HCO3-. HCO3- + H+ <=> CO2 + H2O (R10092, EC 4.2.1.1). Catalysed by carbonic anhydrase: HMPREF1038_00089.
